Purine metabolism in Saccharomyces cerevisiae S288C
Subsystem of Saccharomyces cerevisiae S288C_GCF_000146045.2.faa (wupeng1998/PEAR), a genome-scale metabolic model of Saccharomyces cerevisiae S288C. It holds 3 reactions and 2 genes.
The model file names no subsystems; reactions are grouped by the subsystem or pathway that their identifiers have in BiGG, VMH, KEGG or MetaCyc, so a group may be only a fragment of its pathway.

reaction | equation | compartment | EC | gene rule | PMID
ALLTNt2r: Allantoin transport in via proton symport | Allantoin [extracellular space] + H+ [extracellular space] => Allantoin [cytosol] + H+ [cytosol] | several | - | - | -
GNNUC: Ribosylpyrimidine nucleosidase | Guanosine + H2O => Guanine + D-Ribose | cytosol | 3.2.2.1, 3.2.2.8 | NP_010688.4 | -
NDPK9: Nucleoside diphosphate kinase  ATPIDP | ATP + IDP <=> ADP + ITP | cytosol | 2.7.4.6 | NP_012856.1 | -

Genes: NP_010688.4, NP_012856.1